Cardiolipin Biosynthesis CL(20:2(11Z,14Z)/18:0/22:5(7Z,10Z,13Z,16Z,19Z)/22:5(7Z,10Z,13Z,16Z,19Z)) (PW240078)

Organism: Homo sapiens
Category: Metabolic

Description:
Cardiolipin (CL) is an important component of the inner mitochondrial membrane where it constitutes about 20% of the total lipid composition. It is essential for the optimal function of numerous enzymes that are involved in mitochondrial energy metabolism (Wikipedia). Cardiolipin biosynthesis occurs mainly in the mitochondria, but there also exists an alternative synthesis route for CDP-diacylglycerol that takes place in the endoplasmic reticulum. This second route may supplement this pathway. All membrane-localized enzymes are coloured dark green in the image. First, dihydroxyacetone phosphate (or glycerone phosphate) from glycolysis is used by the cytosolic enzyme glycerol-3-phosphate dehydrogenase [NAD(+)] to synthesize sn-glycerol 3-phosphate. Second, the mitochondrial outer membrane enzyme glycerol-3-phosphate acyltransferase esterifies an acyl-group to the sn-1 position of sn-glycerol 3-phosphate to form 1-acyl-sn-glycerol 3-phosphate (lysophosphatidic acid or LPA). Third, the enzyme 1-acyl-sn-glycerol-3-phosphate acyltransferase converts LPA into phosphatidic acid (PA or 1,2-diacyl-sn-glycerol 3-phosphate) by esterifying an acyl-group to the sn-2 position of the glycerol backbone. PA is then transferred to the inner mitochondrial membrane to continue cardiolipin synthesis. Fourth, magnesium-dependent phosphatidate cytidylyltransferase catalyzes the conversion of PA into CDP-diacylglycerol. Fifth, CDP-diacylglycerol--glycerol-3-phosphate 3-phosphatidyltransferase synthesizes phosphatidylglycerophosphate (PGP). Sixth, phosphatidylglycerophosphatase and protein-tyrosine phosphatase dephosphorylates PGP to form phosphatidylglycerol (PG). Last, cardiolipin synthase catalyzes the synthesis of cardiolipin by transferring a phosphatidyl group from a second CDP-diacylglycerol to PG. It requires a divalent metal cation cofactor.

Proteins:
Glycerol-3-phosphate dehydrogenase [NAD(+)], cytoplasmic (GPD1, P21695); 1-Acyl-sn-glycerol-3-phosphate acyltransferase epsilon (AGPAT5, Q9NUQ2); Phosphatidate cytidylyltransferase 2 (CDS2, O95674); CDP-diacylglycerol--glycerol-3-phosphate 3-phosphatidyltransferase, mitochondrial (PGS1, Q32NB8); Phosphatidylglycerophosphatase and protein-tyrosine phosphatase 1 (PTPMT1, Q8WUK0); Cardiolipin synthase (CRLS1, Q9UJA2); Glycerol-3-phosphate acyltransferase

Genes in the diagram:
GPAM

Metabolites:
CDP-DG(22:5(7Z,10Z,13Z,16Z,19Z)/22:5(7Z,10Z,13Z,16Z,19Z)); Coenzyme A; Cytidine monophosphate; Cytidine triphosphate; Dihydroxyacetone phosphate; Eicosadienoyl-CoA; Glycerol 3-phosphate; Hydrogen Ion; LysoPA(20:2(11Z,14Z)/0:0); NAD; NADH; PA(20:2(11Z,14Z)/18:0); PG(16:0/16:0); Phosphate; Pyrophosphate; Stearoyl-CoA; Water

Reactions among these elements:
1. Dihydroxyacetone phosphate + NADH => Glycerol 3-phosphate + NAD; catalyst: Glycerol-3-phosphate dehydrogenase [NAD(+)], cytoplasmic (GPD1)
2. Eicosadienoyl-CoA + Glycerol 3-phosphate => Coenzyme A + LysoPA(20:2(11Z,14Z)/0:0); catalyst: Glycerol-3-phosphate acyltransferase (GPAM)

References:
PMID 16678169, PMID 21173190, PMID 22409430, PMID 18238778, PMID 16460752